One subsystem of ModelinRefCondition_pram_c (bgoli/cbmpy-dev), a genome-scale metabolic model of an organism or community that the file does not name: 40 reactions.
The model file names no subsystems; reactions are grouped by the subsystem or pathway that their identifiers have in BiGG, VMH, KEGG or MetaCyc, so a group may be only a fragment of its pathway.

1. nicotinate-nucleotide adenylyltransferase reversible, EC 2.7.7.1, 2.7.7.18
   ATP + H+ + Nicotinate D-ribonucleotide ⇌ Diphosphate + Deamino-NAD+  (cytosol)

2. 5'-nucleotidase (AMP), EC 3.1.3.5
   H2O + AMP → Phosphate + Adenosine  (cytosol)

3. purine-nucleoside phosphorylase (Adenosine), EC 2.4.2.1
   Phosphate + Adenosine ⇌ Adenine + alpha-D-Ribose 1-phosphate  (cytosol)

4. adenine phosphoribosyltransferase, EC 2.4.2.7, 2.4.2.8
   Adenine + 5-Phospho-alpha-D-ribose 1-diphosphate → Diphosphate + AMP  (cytosol)

5. ribonucleoside-diphosphate reductase (UDP), EC 1.17.4.1
   UDP + Reduced thioredoxin → H2O + dUDP + Oxidized thioredoxin  (cytosol)

6. nucleoside-diphosphate kinase (ATP_dUDP), EC 2.7.4.6
   ATP + dUDP ⇌ ADP + dUTP  (cytosol)

7. uridylate kinase (dUMP), EC 2.7.4.13, 2.7.4.4, 2.7.4.9
   ATP + dUMP ⇌ ADP + dUDP  (cytosol)

8. thymidylate synthase, EC 2.1.1.45
   5,10-Methylenetetrahydrofolate + dUMP → 7,8-Dihydrofolate + dTMP  (cytosol)

9. dTMP kinase, EC 2.7.4.12, 2.7.4.13, 2.7.4.9
   ATP + dTMP ⇌ ADP + dTDP  (cytosol)

10. nucleoside-diphosphate kinase (ATP_dTDP), EC 2.7.4.6
   ATP + dTDP ⇌ ADP + dTTP  (cytosol)

11. nucleoside-diphosphate kinase (ATP_UDP), EC 2.7.4.6
   ATP + UDP ⇌ ADP + UTP  (cytosol)

12. Nucleoside triphosphate pyrophosphorylase (utp), EC 3.6.1.8, 3.6.1.9
   H2O + UTP → H+ + Diphosphate + UMP  (cytosol)

13. UMP kinase, EC 2.7.4.14, 2.7.4.22, 2.7.4.4
   ATP + UMP ⇌ ADP + UDP  (cytosol)

14. nucleoside-diphosphate kinase (ATP_GDP), EC 2.7.4.6
   ATP + GDP ⇌ ADP + GTP  (cytosol)

15. pyruvate kinase(3), EC 2.7.1.40
   H+ + GDP + Phosphoenolpyruvate → GTP + Pyruvate  (cytosol)

16. pyruvate kinase(2), EC 2.7.1.40
   H+ + Phosphoenolpyruvate + UDP → Pyruvate + UTP  (cytosol)

17. guanylate cyclase, EC 4.6.1.1, 4.6.1.2
   GTP → Diphosphate + 3',5'-Cyclic GMP  (cytosol)

18. ADPribose diphosphatase, EC 3.6.1.13
   H2O + ADPribose → 2 H+ + AMP + alpha-D-Ribose 5-phosphate  (cytosol)

19. thymidine kinase (ATP_thymidine), EC 2.7.1.145, 2.7.1.21
   ATP + Thymidine → ADP + H+ + dTMP  (cytosol)

20. Nucleoside triphosphate pyrophosphorylase (itp), EC 3.6.1.-, 3.6.1.8, 3.6.1.9
   ITP + H2O → IMP + Diphosphate + H+  (cytosol)

21. ribonucleoside-diphosphate reductase (GDP), EC 1.17.4.1
   GDP + Reduced thioredoxin → H2O + dGDP + Oxidized thioredoxin  (cytosol)

22. nucleoside-diphosphate kinase (ATP_dGDP), EC 2.7.4.6
   ATP + dGDP ⇌ ADP + dGTP  (cytosol)

23. Nucleoside triphosphate tripolyhydrolase, EC 3.1.5.1
   H2O + dGTP → Inorganic triphosphate + Deoxyguanosine  (cytosol)

24. ribonucleoside-diphosphate reductase (ADP), EC 1.17.4.1
   ADP + Reduced thioredoxin → H2O + dADP + Oxidized thioredoxin  (cytosol)

25. nucleoside-diphosphate kinase (ATP_dADP), EC 2.7.4.6
   ATP + dADP ⇌ ADP + dATP  (cytosol)

26. cytidylate kinase (CMP), EC 2.7.4.14, 2.7.4.25
   ATP + CMP ⇌ ADP + CDP  (cytosol)

27. nucleoside-diphosphate kinase (ATP_CDP), EC 2.7.4.6
   ATP + CDP ⇌ ADP + CTP  (cytosol)

28. Nucleoside triphosphate pyrophosphorylase (ctp), EC 3.6.1.65, 3.6.1.8, 3.6.1.9
   H2O + CTP → H+ + Diphosphate + CMP  (cytosol)

29. pyruvate kinase(4), EC 2.7.1.40
   H+ + CDP + Phosphoenolpyruvate → Pyruvate + CTP  (cytosol)

30. ribonucleoside-diphosphate reductase (CDP), EC 1.17.4.1
   CDP + Reduced thioredoxin → H2O + dCDP + Oxidized thioredoxin  (cytosol)

31. nucleoside-diphosphate kinase (ATP_dCDP), EC 2.7.4.6
   ATP + dCDP ⇌ ADP + dCTP  (cytosol)

32. dCTP deaminase, EC 3.5.4.13
   H+ + H2O + dCTP → Ammonium + dUTP  (cytosol)

33. 5'-nucleotidase (CMP), EC 3.1.3.5, 3.1.3.91
   H2O + CMP → Phosphate + Cytidine  (cytosol)

34. adenylate kinase, EC 2.7.4.3
   ATP + AMP ⇌ 2 ADP  (cytosol)

35. Nucleoside triphosphate pyrophosphorylase (gtp), EC 3.6.1.-, 3.6.1.8, 3.6.1.9
   H2O + GTP → H+ + Diphosphate + GMP  (cytosol)

36. guanylate kinase (GMP_ATP), EC 2.7.4.8
   ATP + GMP ⇌ ADP + GDP  (cytosol)

37. adenylate cyclase, EC 4.6.1.1
   ATP → Diphosphate + 3',5'-Cyclic AMP, Adenosine 3[-,5[-cyclic monophosphate, Cyclic adenylic acid  (cytosol)

38. AMP nucleosidase, EC 3.2.2.4
   H2O + AMP → alpha-D-Ribose 5-phosphate + Adenine  (cytosol)

39. Cytosine deaminase, EC 3.5.4.1
   H+ + H2O + Cytosine → Ammonium + Uracil  (cytosol)

40. uracil phosphoribosyltransferase, EC 2.4.2.9
   5-Phospho-alpha-D-ribose 1-diphosphate + Uracil → Diphosphate + UMP  (cytosol)

Subsystem: Nucleotide Salvage Pathway